125 (SBRG/bigg_models): Arginine and Proline Metabolism
Organism: an organism or community that the file does not name
41 reactions and 40 genes.

- H2O + N2-Acetyl-L-ornithine → Acetate + Ornithine in the cytosol. Acetylornithine deacetylase (EC 3.5.1.14, 3.5.1.16), encoded by ECB_03842.
- Carbamoyl phosphate + Ornithine ⇌ H+ + L-Citrulline + Phosphate in the cytosol. Ornithine carbamoyltransferase (EC 2.1.3.3), encoded by ECB_04120 or ECB_04120.
- L-Aspartate + ATP + L-Citrulline → H+ + Diphosphate + AMP + N(omega)-(L-Arginino)succinate in the cytosol. Argininosuccinate synthase (EC 6.3.4.5), encoded by ECB_03038.
- N(omega)-(L-Arginino)succinate ⇌ L-Arginine + Fumarate in the cytosol. Argininosuccinate lyase (EC 4.3.2.1), encoded by ECB_03845.
- H+ + L-Arginine → CO2 + Agmatine in the cytosol. Arginine decarboxylase (EC 4.1.1.19), encoded by ECB_03988.
- Agmatine + H2O → Putrescine + Urea in the cytosol. Agmatinase (EC 3.5.3.11), encoded by ECB_02767.
- Putrescine + 2-Oxoglutarate → L-Glutamate + 4-Aminobutanal in the cytosol. Putrescine Transaminase (EC 2.6.1.29, 2.6.1.82), encoded by ECB_02942.
- H2O + Nicotinamide adenine dinucleotide + 4-Aminobutanal → 4-Aminobutanoate + Nicotinamide adenine dinucleotide - reduced + 2 H+ in the cytosol. Aminobutyraldehyde dehydrogenase (EC 1.2.1.-, 1.2.1.19, 1.2.1.3), encoded by ECB_01401.
- 4-Aminobutanoate + 2-Oxoglutarate → L-Glutamate + Succinic semialdehyde in the cytosol. 4-aminobutyrate transaminase (EC 2.6.1.19), encoded by ECB_02518 or ECB_01279.
- L-Glutamate + Acetyl-CoA → N-Acetyl-L-glutamate + Coenzyme A + H+ in the cytosol. N-acetylglutamate synthase (EC 2.3.1.1), encoded by ECB_02666.
- N-Acetyl-L-glutamate + ATP → ADP + N-Acetyl-L-glutamyl 5-phosphate in the cytosol. Acetylglutamate kinase (EC 2.7.2.8), encoded by ECB_03844.
- N-Acetyl-L-glutamate 5-semialdehyde + Phosphate + Nicotinamide adenine dinucleotide phosphate ⇌ Nicotinamide adenine dinucleotide phosphate - reduced + H+ + N-Acetyl-L-glutamyl 5-phosphate in the cytosol. N-acetyl-g-glutamyl-phosphate reductase (EC 1.2.1.38), encoded by ECB_03843.
- 2-Oxoglutarate + N2-Acetyl-L-ornithine ⇌ L-Glutamate + N-Acetyl-L-glutamate 5-semialdehyde in the cytosol. Acetylornithine transaminase (EC 2.6.1.11), encoded by ECB_01717 or ECB_03210.
- N-Acetyl-L-glutamate 5-semialdehyde + H2O → Acetate + L-Glutamate 5-semialdehyde in the cytosol. N-acetylornithine deacetylase, encoded by ECB_03842.
- L-Glutamate 5-semialdehyde → H2O + 1-Pyrroline-5-carboxylate + H+ in the cytosol. L-glutamate 5-semialdehyde dehydratase (spontaneous), spontaneous (no gene).
- 2 H2O + 1-Pyrroline-5-carboxylate + Nicotinamide adenine dinucleotide → Nicotinamide adenine dinucleotide - reduced + L-Glutamate + H+ in the cytosol. 1-pyrroline-5-carboxylate dehydrogenase (EC 1.2.1.88, 1.5.1.12), encoded by ECB_01017.
- L-Glutamate + ATP → ADP + L-Glutamate 5-phosphate in the cytosol. Glutamate 5-kinase (EC 2.7.2.11), encoded by ECB_00239.
- H+ + Nicotinamide adenine dinucleotide phosphate - reduced + L-Glutamate 5-phosphate → Nicotinamide adenine dinucleotide phosphate + L-Glutamate 5-semialdehyde + Phosphate in the cytosol. Glutamate-5-semialdehyde dehydrogenase (EC 1.2.1.41), encoded by ECB_00240.
- L-Glutamate + 2-keto-4-methylthiobutyrate → 2-Oxoglutarate + L-Methionine in the cytosol. 2-keto-4-methylthiobutyrate transamination (EC 2.6.1.5, 2.6.1.57), encoded by ECB_03926.
- 2-Oxoglutarate + N2-Succinyl-L-ornithine → L-Glutamate + N2-Succinyl-L-glutamate 5-semialdehyde in the cytosol. Succinylornithine transaminase (EC 2.6.1.81), encoded by ECB_01717.
- N2-Succinyl-L-glutamate 5-semialdehyde + H2O + Nicotinamide adenine dinucleotide → N2-Succinyl-L-glutamate + 2 H+ + Nicotinamide adenine dinucleotide - reduced in the cytosol. Succinylglutamic semialdehyde dehydrogenase (EC 1.2.1.71), encoded by ECB_01715.
- H2O + N2-Succinyl-L-glutamate → Succinate + L-Glutamate in the cytosol. Succinylglutamate desuccinylase (EC 3.5.1.96), encoded by ECB_01713.
- Nicotinamide adenine dinucleotide phosphate - reduced + 2 H+ + 1-Pyrroline-5-carboxylate → Nicotinamide adenine dinucleotide phosphate + L-Proline in the cytosol. Pyrroline-5-carboxylate reductase (EC 1.5.1.2), encoded by ECB_00333.
- Flavin adenine dinucleotide oxidized + L-Proline → Flavin adenine dinucleotide reduced + H+ + 1-Pyrroline-5-carboxylate in the cytosol. Proline dehydrogenase (EC 1.5.-.-, 1.5.99.8), encoded by ECB_01017.
- Nicotinamide adenine dinucleotide - reduced + H+ + Succinic semialdehyde ⇌ gamma-hydroxybutyrate + Nicotinamide adenine dinucleotide in the cytosol. Gamma-hydroxybutyrate dehydrogenase (NADH) (EC 1.1.1.61), encoded by ECB_03767.
- H2O + Succinic semialdehyde + Nicotinamide adenine dinucleotide → Nicotinamide adenine dinucleotide - reduced + Succinate + 2 H+ in the cytosol. Succinate-semialdehyde dehydrogenase (NAD) (EC 1.2.1.16, 1.2.1.24), encoded by ECB_01482.
- H2O + Nicotinamide adenine dinucleotide phosphate + Succinic semialdehyde → 2 H+ + Nicotinamide adenine dinucleotide phosphate - reduced + Succinate in the cytosol. Succinate-semialdehyde dehydrogenase (NADP) (EC 1.2.1.16, 1.2.1.79), encoded by ECB_02517 or ECB_01482.
- Putrescine + S-Adenosylmethioninamine → H+ + 5-Methylthioadenosine + Spermidine in the cytosol. Spermidine synthase (EC 2.5.1.16), encoded by ECB_00120.
- 5-Methylthioadenosine + H2O → 5-Methylthio-D-ribose + Adenine in the cytosol. Methylthioadenosine nucleosidase (EC 3.2.2.16, 3.2.2.9), encoded by ECB_00158.
- Reduced glutathione + Spermidine + ATP → Glutathionylspermidine + ADP + H+ + Phosphate in the cytosol. Glutathionylspermidine synthetase (EC 6.3.1.8, 6.3.1.9), encoded by ECB_02864.
- Glutathionylspermidine + H2O → Reduced glutathione + Spermidine in the cytosol. Glutathionylspermidine amidase (EC 3.5.1.-, 3.5.1.78), encoded by ECB_02864.
- Acetyl-CoA + Spermidine → Coenzyme A + N1-Acetylspermidine + H+ in the cytosol. Spermidine acetyltransferase (EC 2.3.1.57), encoded by ECB_01553.
- Spermidine + Acetyl-CoA → Coenzyme A + H+ + N8-Acetylspermidine in the cytosol. Spermidine acetyltransferase (N8) (EC 2.3.1.57, 2.6.1.29), encoded by ECB_01553.
- L-Arginine + Succinyl-CoA → Coenzyme A + N2-Succinyl-L-arginine + H+ in the cytosol. Arginine succinyltransferase (EC 2.3.1.109), encoded by ECB_01716.
- 2 H+ + N2-Succinyl-L-arginine + 2 H2O → N2-Succinyl-L-ornithine + CO2 + 2 Ammonium in the cytosol. Succinylarginine dihydrolase (EC 3.5.3.23), encoded by ECB_01714.
- Ornithine + H+ → Putrescine + CO2 in the cytosol. Ornithine Decarboxylase (EC 4.1.1.17), encoded by ECB_02795.
- S-Adenosyl-L-methionine + H+ → S-Adenosylmethioninamine + CO2 in the cytosol. Adenosylmethionine decarboxylase (EC 4.1.1.50), encoded by ECB_00119.
- S-Adenosylmethioninamine + 1,5-Diaminopentane → H+ + 5-Methylthioadenosine + N-3-aminopropyl-1,5-diaminopentane in the cytosol. Aminopropylcadaverine synthase (EC 2.5.1, 2.5.1.16), encoded by ECB_00120.
- H2O + L-Prolinylglycine → L-Proline + Glycine in the cytosol. Aminopeptidase (pro-gly), encoded by ECB_04126 or ECB_00232 or ECB_02415 or ECB_00936.
- L-Arginine + H+ → CO2 + Agmatine in the periplasm. Arginine decarboxylase (EC 4.1.1.19), encoded by ECB_02768.
- H2O + Bicarbonate + L-Glutamine + 2 ATP → L-Glutamate + 2 ADP + Carbamoyl phosphate + 2 H+ + Phosphate in the cytosol. Carbamoyl-phosphate synthase (glutamine-hydrolysing) (EC 6.3.5.5), encoded by ECB_00036 and ECB_00037.

Genes: ECB_02518, ECB_01279, ECB_01401, ECB_03844, ECB_02666, ECB_03842, ECB_01717, ECB_03210, ECB_00119, ECB_02767, ECB_03843, ECB_04126, ECB_00232, ECB_02415, ECB_00936, ECB_00120, ECB_03988, ECB_02768, ECB_03845, ECB_03038, ECB_01716, ECB_00036, ECB_00037, ECB_00240, ECB_03767, ECB_00239, ECB_02864, ECB_00158, ECB_04120, ECB_02795, ECB_01017, ECB_00333, ECB_02942, ECB_01714, ECB_01713, ECB_01715, ECB_01553, ECB_01482, ECB_02517, ECB_03926